Glycerolipid metabolism in Cupriavidus metallidurans CH34
Subsystem of KBase model GCF_000196015.1, a genome-scale metabolic model of Cupriavidus metallidurans CH34. It holds 3 reactions and 18 genes.
The model file names no subsystems; reactions are grouped by the subsystem or pathway that their identifiers have in BiGG, VMH, KEGG or MetaCyc, so a group may be only a fragment of its pathway.

reaction | equation | compartment | EC | gene rule | PMID
rxn00615_c0: ATP:glycerol 3-phosphotransferase | ATP + Glycerol <=> ADP + H+ + Glycerol-3-phosphate | cytosol | 2.7.1.30 | RMET_RS27845 and RMET_RS11235 | -
rxn00763_c0: Glycerol:NAD+ oxidoreductase | NAD + Glycerol <=> NADH + H+ + D-Glyceraldehyde | cytosol | 1.1.1.-, 1.1.1.1, 1.1.1.21 | RMET_RS25945 and RMET_RS28330 and RMET_RS28835 and RMET_RS02755 and RMET_RS05500 and RMET_RS25360 | -
rxn01286_c0: D-Glyceraldehyde:NAD+ oxidoreductase | H2O + NAD + D-Glyceraldehyde => NADH + 2 H+ + Glycerate | cytosol | 1.2.1.3 | RMET_RS28325 and RMET_RS08165 and RMET_RS26265 and RMET_RS09510 and RMET_RS20515 and RMET_RS24920 and RMET_RS03415 and RMET_RS00805 and RMET_RS27685 and RMET_RS22830 | -

Genes: RMET_RS27845, RMET_RS11235, RMET_RS25945, RMET_RS28330, RMET_RS28835, RMET_RS02755, RMET_RS05500, RMET_RS25360, RMET_RS28325, RMET_RS08165, RMET_RS26265, RMET_RS09510, RMET_RS20515, RMET_RS24920, RMET_RS03415, RMET_RS00805, RMET_RS27685, RMET_RS22830